Fructose and mannose metabolism in Bacillus amyloliquefaciens subsp. plantarum CAU B946
Subsystem of Path2Models BMID000000140724, a genome-scale metabolic model of Bacillus amyloliquefaciens subsp. plantarum CAU B946. It holds 15 reactions and 18 genes.
The model assigns no subsystems; reactions are grouped by the KEGG pathway of their KEGG reaction, so a group may be only a fragment of its pathway. Arrows are two-way because the pipeline did not curate directions.

1. D-fructose-1,6-bisphosphate D-glyceraldehyde-3-phosphate-lyase (glycerone-phosphate-forming) (MNXR2184_i), EC 4.1.2.13
   D-fructofuranose 1,6-bisphosphate(4-) <-> D-glyceraldehyde 3-phosphate + glycerone phosphate  (intracellular)
   Genes: BACAU_3462

2. D-glyceraldehyde-3-phosphate aldose-ketose-isomerase (MNXR5115_i), EC 5.3.1.1
   glycerone phosphate <-> D-glyceraldehyde 3-phosphate  (intracellular)
   Genes: BACAU_3154

3. D-Fructose 1-phosphate D-glyceraldehyde-3-phosphate-lyase (MNXR2185_i), EC 4.1.2.13
   D-glyceraldehyde + glycerone phosphate <-> D-fructofuranose 1-phosphate(2-)  (intracellular)
   Genes: BACAU_3462

4. Protein-N(pai)-phosphohistidine:sugar N(pai)-phosphotransferase (MNXR59461_i), EC 2.7.1.69
   2 H(+) + Protein histidine + D-fructofuranose 1-phosphate(2-) <-> beta-D-fructofuranose + Protein N(pi)-phospho-L-histidine  (intracellular)
   Genes: BACAU_1388 or BACAU_2432

5. Protein-N(pai)-phosphohistidine:sugar N(pai)-phosphotransferase (MNXR35750_i), EC 2.7.1.69
   2 H(+) + Protein histidine + D-sorbitol-6-phosphate <-> D-mannitol + Protein N(pi)-phospho-L-histidine  (intracellular)
   Genes: BACAU_0359 or BACAU_0360

6. D-Glucitol:NAD+ 2-oxidoreductase (MNXR55906_i), EC 1.1.1.12, 1.1.1.14, 1.1.1.15, 1.1.1.9
   H(+) + NADH(2-) + beta-D-fructofuranose <-> D-glucitol + NAD(+)  (intracellular)
   Genes: BACAU_0625

7. D-Mannitol-1-phosphate:NAD+ 5-oxidoreductase (MNXR35749_i), EC 1.1.1.140, 1.1.1.17
   H(+) + NADH(2-) + beta-D-fructofuranose 6-phosphate(2-) <-> NAD(+) + D-sorbitol-6-phosphate  (intracellular)
   Genes: BACAU_0361

8. alpha-D-Glucose aldose-ketose-isomerase (MNXR59201_i), EC 5.3.1.5
   alpha-D-glucose <-> beta-D-fructofuranose  (intracellular)
   Genes: BACAU_1705

9. ATP:D-fructose 6-phosphotransferase (MNXR35952_i), EC 2.7.1.1, 2.7.1.4
   H(+) + ADP + beta-D-fructofuranose 6-phosphate(2-) <-> beta-D-fructofuranose + ATP  (intracellular)
   Genes: BACAU_0627 or BACAU_3613

10. ATP:D-fructose 1-phosphotransferase (MNXR20480_i), EC 2.7.1.3
   H(+) + ADP + D-fructofuranose 1-phosphate(2-) <-> beta-D-fructofuranose + ATP  (intracellular)
   Genes: BACAU_1388 or BACAU_2432

11. ATP:D-fructose-1-phosphate 6-phosphotransferase (MNXR2301_i), EC 2.7.1.56
   H(+) + D-fructofuranose 1,6-bisphosphate(4-) + ADP <-> ATP + D-fructofuranose 1-phosphate(2-)  (intracellular)
   Genes: BACAU_1387

12. ATP:D-fructose-6-phosphate 1-phosphotransferase (MNXR39694_i), EC 2.7.1.11
   H(+) + D-fructofuranose 1,6-bisphosphate(4-) + ADP <-> ATP + beta-D-fructofuranose 6-phosphate(2-)  (intracellular)
   Genes: BACAU_2641 or BACAU_3459 or BACAU_3714

13. D-Fructose-1,6-bisphosphate 1-phosphohydrolase (MNXR39683_i), EC 3.1.3.11
   H2O + D-fructofuranose 1,6-bisphosphate(4-) <-> beta-D-fructofuranose 6-phosphate(2-) + phosphate  (intracellular)
   Genes: BACAU_3459 or BACAU_3714 or BACAU_2641

14. D-mannose-6-phosphate aldose-ketose-isomerase (MNXR35641_i), EC 5.3.1.8
   beta-D-fructofuranose 6-phosphate(2-) <-> D-mannopyranose 6-phosphate(2-)  (intracellular)
   Genes: BACAU_2431 or BACAU_3321 or BACAU_3614

15. diphosphate:D-fructose-6-phosphate 1-phosphotransferase (MNXR39690_i), EC 2.7.1.90
   H(+) + D-fructofuranose 1,6-bisphosphate(4-) + phosphate <-> diphosphate(3-) + beta-D-fructofuranose 6-phosphate(2-)  (intracellular)
   Genes: BACAU_2641 or BACAU_3459 or BACAU_3714

Genes: BACAU_3462, BACAU_3154, BACAU_2641, BACAU_3459, BACAU_3714, BACAU_1388, BACAU_2432, BACAU_0625, BACAU_1705, BACAU_0359, BACAU_0360, BACAU_0627, BACAU_3613, BACAU_0361, BACAU_2431, BACAU_3321, BACAU_3614, BACAU_1387